One subsystem of Andres (Talon-Jost/SynCom), a genome-scale metabolic model of an organism or community that the file does not name: 12 reactions and 3 genes.

- Ribose 1-phosphate <-> ribose-5-phosphate in the cytosol. D-Ribose 1,5-phosphomutase (EC 5.4.2.2, 2.7.5.1), encoded by gnl_DSMZ_unitig_0_quiver_consensus_6865532_6866815.
- alpha-D-Hexose 1-phosphate <-> alpha-D-Hexose 6-phosphate in the cytosol. alpha-D-Hexose 1-phosphate 1,6-phosphomutase (EC 5.4.2.2, 2.7.5.1), encoded by gnl_DSMZ_unitig_0_quiver_consensus_6865532_6866815.
- Phosphate + Starch -> Glucose-1-phosphate + Amylose in the cytosol. 1,4-alpha-D-Glucan:orthophosphate alpha-D-glucosyltransferase (EC 2.4.1.1), encoded by gnl_DSMZ_unitig_0_quiver_consensus_463239_465650.
- Glucose-1-phosphate <-> D-glucose-6-phosphate in the cytosol. alpha-D-Glucose 1-phosphate 1,6-phosphomutase (EC 5.4.2.2, 2.7.5.1), encoded by gnl_DSMZ_unitig_0_quiver_consensus_6865532_6866815.
- Phosphate + branching glycogen <-> Glucose-1-phosphate + glycogen(n-1)branch in the cytosol. glycogen phosphorylase (EC 2.4.1.1), encoded by gnl_DSMZ_unitig_0_quiver_consensus_463239_465650.
- Glucose-1-phosphate <-> beta-D-Glucose 6-phosphate in the cytosol. alpha-D-glucose 1,6-phosphomutase (EC 5.4.2.2, 2.7.5.1), encoded by gnl_DSMZ_unitig_0_quiver_consensus_6865532_6866815.
- Maltose + Amylotriose <-> D-Glucose + Maltotetraose in the cytosol. Amylomaltase (maltotriose) (EC 2.4.1.25, 2.4.1.3), encoded by gnl_DSMZ_unitig_0_quiver_consensus_3739292_3741256.
- Maltose + Maltotetraose <-> D-Glucose + Maltopentaose in the cytosol. Amylomaltase (maltotetraose) (EC 2.4.1.25, 2.4.1.3), encoded by gnl_DSMZ_unitig_0_quiver_consensus_3739292_3741256.
- Maltose + Maltopentaose <-> D-Glucose + Maltohexaose in the cytosol. Amylomaltase (maltopentaose) (EC 2.4.1.25, 2.4.1.3), encoded by gnl_DSMZ_unitig_0_quiver_consensus_3739292_3741256.
- Maltose + Maltohexaose <-> D-Glucose + Maltoheptaose in the cytosol. Amylomaltase (maltohexaose) (EC 2.4.1.25, 2.4.1.3), encoded by gnl_DSMZ_unitig_0_quiver_consensus_3739292_3741256.
- Ribose 1-phosphate <-> alpha-D-Ribose 5-phosphate in the cytosol. D-Ribose 1,5-phosphomutase (EC 5.4.2.2, 2.7.5.1), encoded by gnl_DSMZ_unitig_0_quiver_consensus_6865532_6866815.
- Phosphate + Dextrin -> Glucose-1-phosphate + Amylose in the cytosol. R06185 (EC 2.4.1.1), encoded by gnl_DSMZ_unitig_0_quiver_consensus_463239_465650.

Subsystem: starch degradation V